Phenylalanine metabolism in Nocardiopsis alba ATCC BAA-2165
Subsystem of KBase model GCF_000294515.1, a genome-scale metabolic model of Nocardiopsis alba ATCC BAA-2165. It holds 4 reactions and 8 genes.
The model file names no subsystems; reactions are grouped by the subsystem or pathway that their identifiers have in BiGG, VMH, KEGG or MetaCyc, so a group may be only a fragment of its pathway.

1. 2-phenylacetamide amidohydrolase, EC 3.5.1.4
   H2O + H+ + 2-Phenylacetamide ⇌ NH3 + PACT  (cytosol)
   Genes: B005_RS03810

2. Phenylacetate:CoA ligase, EC 6.2.1.30
   ATP + CoA + PACT → PPi + AMP + 2 H+ + Phenylacetyl-CoA  (cytosol)
   Genes: B005_RS23340

3. (S)-3-hydroxyacyl-CoA:NAD+ oxidoreductase, EC 1.1.1.157, 1.1.1.35
   NAD + 4 H+ + (3S)-3-Hydroxyadipyl-CoA ⇌ NADH + 3-Oxoadipyl-CoA  (cytosol)
   Genes: B005_RS02745 and B005_RS23325 and B005_RS14600 and B005_RS24200

4. L-Phenylalanine:2-oxoglutarate aminotransferase, EC 2.6.1.1, 2.6.1.5, 2.6.1.57
   2-Oxoglutarate + L-Phenylalanine ⇌ L-Glutamate + Phenylpyruvate  (cytosol)
   Genes: B005_RS10020 and B005_RS17365